One subsystem of Geobacillus thermoglucosidasius genome-scale model (biosustain/p-thermo), a genome-scale metabolic model of an organism or community that the file does not name: 7 reactions and 18 genes.

1. L-phenylalanine:NAD+ oxidoreductase (deaminating), EC 1.4.1.20
   H2O + L-Phenylalanine + NAD+ -> Ammonium + Phenylpyruvate + NADH + H+  (cytosol)
   Genes: RTMO00140
   Rhea 21408; KEGG R00688; MetaNetX MNXR126077

2. L-Phenylalanine:2-oxoglutarate aminotransferase, EC 2.6.1.57, 2.6.1.5, 2.6.1.9, 2.6.1.1
   L-Phenylalanine + 2-Oxoglutarate <-> Phenylpyruvate + L-Glutamate  (cytosol)
   Genes: RTMO00246 or RTMO03134 or RTMO04309 or RTMO03795 or RTMO00859 or RTMO03310
   Rhea 25152; KEGG R00694; MetaNetX MNXR126234

3. D-Phenylalanine:2-oxoglutarate aminotransferase, EC 2.6.1.21
   D-Phenylalanine + 2-Oxoglutarate <-> Phenylpyruvate + D-Glutamate  (cytosol)
   Genes: RTMO04036 or RTMO01867
   KEGG R01582; MetaNetX MNXR143467

4. 4-hydroxy-2-oxopentanoate hydro-lyase (2-oxopent-4-enoate-forming), EC 4.2.1.80
   H2O + 2-Hydroxy-2,4-pentadienoate -> 4-Hydroxy-2-oxopentanoate  (cytosol)
   Genes: RTMO01255
   Rhea 22580; KEGG R02601; MetaNetX MNXR102198

5. 4-hydroxy-2-oxopentanoate pyruvate-lyase (acetaldehyde-forming), EC 4.1.3.39, 4.1.2.n4, 4.1.2.-
   4-Hydroxy-2-oxopentanoate -> Pyruvate + H+ + Acetaldehyde  (cytosol)
   Genes: RTMO01252 or RTMO03547 or RTMO01887
   Rhea 22624; KEGG R00750; MetaNetX MNXR100679

6. acetaldehyde:NAD+ oxidoreductase (CoA-acetylating), EC 1.2.1.10
   CoA + NAD+ + Acetaldehyde <-> Acetyl-CoA + NADH + H+  (cytosol)
   Genes: RTMO01253 or RTMO02838 or RTMO03546 or RTMO04740 or RTMO01888
   Rhea 23288; KEGG R00228; MetaNetX MNXR95210

7. D-phenylalanine:acceptor oxidoreductase (deaminating), EC 1.4.99.1
   H2O + Menaquinone + D-Phenylalanine -> Menaquinol + Ammonium + Phenylpyruvate  (cytosol)
   KEGG R01374

Subsystem: 00360 - Phenylalanine metabolism